Pathway: Fatty acid biosynthesis - Arthrobacter sp. TES
KEGG pathway artt00061
Organism: Arthrobacter sp. TES (Prokaryotes > Bacteria > Actinomycetota > Arthrobacter)
The steps and any description are KEGG's general ones. This genome's genes are matched to them by orthology.
Only part of this genome's gene assignments is listed here.
Class: Metabolism > Lipid metabolism

## Reactions
- Hexadecanoic acid => Palmitoyl-CoA. ATP + Hexadecanoic acid + CoA <=> AMP + Palmitoyl-CoA + Diphosphate (R01280, EC 6.2.1.3). Catalysed by long-chain-fatty-acid---CoA ligase: IG195_00400.
- Long-chain fatty acid => Long-chain acyl-CoA. ATP + Long-chain fatty acid + CoA <=> AMP + Diphosphate + Long-chain acyl-CoA (R00390, EC 6.2.1.3). Catalysed by long-chain-fatty-acid---CoA ligase: IG195_00400.

## Modules complete in this genome
- beta-Oxidation, acyl-CoA synthesis (M00086)
